Path2Models BMID000000141811: Aminobenzoate degradation
Organism: Bacillus coagulans 36D1
4 reactions and 8 genes.
The model assigns no subsystems; reactions are grouped by the KEGG pathway of their KEGG reaction, so a group may be only a fragment of its pathway. Arrows are two-way because the pipeline did not curate directions.

1. (S)-3-Hydroxybutanoyl-CoA hydro-lyase (MNXR1863_i), EC 4.2.1.-, 4.2.1.116, 4.2.1.17, 4.2.1.55
   H2O + crotonoyl-CoA(4-) <=> (S)-3-hydroxybutanoyl-CoA(4-)  (intracellular)
   Genes: Bcoa_2578 or Bcoa_1579

2. 4-Nitrophenyl phosphate phosphohydrolase (MNXR6332_i), EC 3.1.3.1, 3.1.3.2, 3.1.3.41
   H2O + 4-nitrophenyl phosphate <=> H(+) + 4-nitrophenolate + phosphate  (intracellular)
   Genes: Bcoa_1386

3. Benzoyl phosphate phosphohydrolase (MNXR59251_i), EC 3.6.1.7
   H2O + Benzoyl phosphate <=> 2 H(+) + benzoate + phosphate  (intracellular)
   Genes: Bcoa_2768

4. Acylamide aminohydrolase (MNXR9831_i), EC 3.5.1.13, 3.5.1.4, 3.5.5.1
   H2O + benzamide <=> NH4(+) + benzoate  (intracellular)
   Genes: Bcoa_0636 or Bcoa_0711 or Bcoa_1717 or Bcoa_1889